Steroid degradation - Klebsiella variicola At-22
KEGG pathway kva00984
Organism: Klebsiella variicola At-22 (Prokaryotes > Bacteria > Enterobacteria > Klebsiella)
The steps and any description are KEGG's general ones. This genome's genes are matched to them by orthology.
Class: Metabolism > Xenobiotics biodegradation and metabolism

[Reactions]
- 3-[(3aS,4S,5R,7aS)-5-Hydroxy-7a-methyl-1-oxooctahydro-1H-inden-4-yl]-3-oxopropanoyl-CoA => Acetyl-CoA + (3aS,4S,5R,7aS)-5-Hydroxy-7a-methyl-1-oxooctahydro-1H-indene-4-carboxyl-CoA. 3-[(3aS,4S,5R,7aS)-5-Hydroxy-7a-methyl-1-oxooctahydro-1H-inden-4-yl]-3-oxopropanoyl-CoA + CoA <=> (3aS,4S,5R,7aS)-5-Hydroxy-7a-methyl-1-oxooctahydro-1H-indene-4-carboxyl-CoA + Acetyl-CoA (R13479, EC 2.3.1.16). Catalysed by acetyl-CoA acyltransferase: Kvar_1325, Kvar_4893.
- 9-Carboxy-6-methyl-3,7-dioxononanoyl-CoA => Acetyl-CoA + 7-Carboxy-4-methyl-5-oxoheptanoyl-CoA. 9-Carboxy-6-methyl-3,7-dioxononanoyl-CoA + CoA <=> 7-Carboxy-4-methyl-5-oxoheptanoyl-CoA + Acetyl-CoA (R13483, EC 2.3.1.16). Catalysed by acetyl-CoA acyltransferase: Kvar_1325, Kvar_4893.
- 3,24-Dioxocholest-4-en-26-oyl-CoA => Propanoyl-CoA + 3-Oxochol-4-en-24-oyl-CoA. 3,24-Dioxocholest-4-en-26-oyl-CoA + CoA <=> 3-Oxochol-4-en-24-oyl-CoA + Propanoyl-CoA (R13467, EC 2.3.1.16). Catalysed by acetyl-CoA acyltransferase: Kvar_1325, Kvar_4893.
- 3,22-Dioxochol-4-en-24-oyl-CoA => Acetyl-CoA + 3-Oxopregnene-20-carboxyl-CoA. 3,22-Dioxochol-4-en-24-oyl-CoA + CoA <=> 3-Oxopregnene-20-carboxyl-CoA + Acetyl-CoA (R13471, EC 2.3.1.16). Catalysed by acetyl-CoA acyltransferase: Kvar_1325, Kvar_4893.
